Path2Models BMID000000142072: Folate biosynthesis
Organism: Streptococcus gallolyticus (strain ATCC 43143 / F-1867)
24 reactions and 12 genes.
The model assigns no subsystems; reactions are grouped by the KEGG pathway of their KEGG reaction, so a group may be only a fragment of its pathway. Arrows are two-way because the pipeline did not curate directions.

reaction | equation | compartment | EC | gene rule | PMID
MNXR14999_i: dihydrofolate:NAD+ oxidoreductase | H(+) + NADH(2-) + folate <=> dihydrofolate(2-) + NAD(+) | intracellular | 1.5.1.3 | SGGB_1251 | -
MNXR14705_i: 5,6,7,8-tetrahydrofolate:NAD+ oxidoreductase | H(+) + NADH(2-) + dihydrofolate(2-) <=> (6S)-5,6,7,8-tetrahydrofolate + NAD(+) | intracellular | 1.5.1.3 | SGGB_1251 | -
MNXR14706_i: 5,6,7,8-tetrahydrofolate:NAD+ oxidoreductase | 2 H(+) + 2 NADH(2-) + folate <=> (6S)-5,6,7,8-tetrahydrofolate + 2 NAD(+) | intracellular | 1.5.1.3 | SGGB_1251 | -
MNXR1561_i: 5,6,7,8-tetrahydrofolate:NADP+ oxidoreductase | H(+) + dihydrofolate(2-) + NADPH <=> NADP(+) + (6S)-5,6,7,8-tetrahydrofolate | intracellular | 1.5.1.3 | SGGB_1251 | -
MNXR2269_i: dihydrofolate:NADP+ oxidoreductase | H(+) + NADPH + folate <=> dihydrofolate(2-) + NADP(+) | intracellular | 1.5.1.3 | SGGB_1251 | -
MNXR32670_i: 7,8-dihydropteroate:L-glutamate ligase (ADP-forming) | H(+) + dihydrofolate(2-) + ADP + phosphate <=> ATP + L-glutamate + 7,8-dihydropteroate | intracellular | 6.3.2.12, 6.3.2.17 | SGGB_1227 or SGGB_1344 | -
MNXR55231_i: 2-amino-4-hydroxy-6-hydroxymethyl-7,8-dihydropteridine-diphosphate:4-aminobenzoate 2-amino-4-hydroxydihydropteridine-6-methenyltransferase | 2-Amino-4-hydroxy-6-hydroxymethyl-7,8-dihydropteridine diphosphate + 4-aminobenzoate <=> diphosphate(3-) + 7,8-dihydropteroate | intracellular | 2.5.1.15 | SGGB_1225 | -
MNXR1587_i: 2-amino-4-hydroxy-6-hydroxymethyl-7,8-dihydropteridine:4-aminobenzoate 2-amino-4-hydroxydihydropteridine-6-methenyltransferase | H2O + 7,8-dihydropteroate <=> 4-aminobenzoate + 2-amino-6-(hydroxymethyl)-7,8-dihydropteridin-4-ol | intracellular | 2.5.1.15 | SGGB_1225 | -
MNXR55638_i: ATP:2-amino-4-hydroxy-6-hydroxymethyl-7,8-dihydropteridine 6'-pyrophosphotransferase | H(+) + 2-Amino-4-hydroxy-6-hydroxymethyl-7,8-dihydropteridine diphosphate + AMP <=> ATP + 2-amino-6-(hydroxymethyl)-7,8-dihydropteridin-4-ol | intracellular | 2.7.6.3 | SGGB_1223 | -
MNXR1567_i: 2-amino-4-hydroxy-6-(D-erythro-1,2,3-trihydroxypropyl)-7,8-dihydropteridine glycolaldehyde-lyase | 7,8-dihydroneopterin <=> glycolaldehyde + 2-amino-6-(hydroxymethyl)-7,8-dihydropteridin-4-ol | intracellular | 4.1.2.25 | SGGB_1224 | -
MNXR467_i: 4-amino-4-deoxychorismate pyruvate-lyase | H(+) + pyruvate + 4-aminobenzoate <=> 4-amino-4-deoxychorismate(1-) | intracellular | 4.1.3.38 | SGGB_1232 | -
MNXR30623_i: chorismate:L-glutamine aminotransferase | chorismate(2-) + L-glutamine zwitterion <=> 4-amino-4-deoxychorismate(1-) + L-glutamate | intracellular | 2.6.1.85 | SGGB_1232 | -
MNXR36005_i: Tetrahydrofolyl-[Glu](n):L-glutamate gamma-ligase (ADP-forming) | Tetrahydrofolyl-[Glu](n) + ATP + L-glutamate <=> Tetrahydrofolyl-[Glu](n) + ADP + phosphate | intracellular | 6.3.2.17 | SGGB_1227 or SGGB_1344 | -
MNXR55940_i: Tetrahydrofolate:L-glutamate gamma-ligase (ADP-forming) | ATP + (6S)-5,6,7,8-tetrahydrofolate + L-glutamate <=> a tetrahydrofolate-glutamate + ADP + phosphate | intracellular | 6.3.2.17 | SGGB_1227 or SGGB_1344 | -
MNXR14707_i: 5,6,7,8-tetrahydrofolate:NADP+ oxidoreductase | 2 H(+) + 2 NADPH + folate <=> 2 NADP(+) + (6S)-5,6,7,8-tetrahydrofolate | intracellular | 1.5.1.3 | SGGB_1251 | -
MNXR8748_i: 7-aminomethyl-7-carbaguanine:NADP+ oxidoreductase | 3 H(+) + 7-cyano-7-deazaguanine + 2 NADPH <=> 7-ammoniomethyl-7-deazaguanine + 2 NADP(+) | intracellular | 1.7.1.13 | SGGB_1289 | -
MNXR59148_i: GTP 8,9-hydrolase | H(+) + H2O + GTP <=> Formamidopyrimidine nucleoside triphosphate | intracellular | 3.5.4.16 | SGGB_1226 | -
MNXR59764_i: formamidopyrimidine nucleoside triphosphate amidohydrolase | H2O + Formamidopyrimidine nucleoside triphosphate <=> 2 H(+) + formate + triaminopyrimidine triphosphate | intracellular | 3.5.4.16 | SGGB_1226 | -
MNXR59765_i: 2,5-Diaminopyrimidine nucleoside triphosphate mutase | H(+) + triaminopyrimidine triphosphate <=> 2,5-Diamino-6-(5'-triphosphoryl-3',4'-trihydroxy-2'-oxopentyl)- amino-4-oxopyrimidine | intracellular | 3.5.4.16 | SGGB_1226 | -
MNXR59688_i: 2-Amino-4-hydroxy-6-(erythro-1,2,3-trihydroxypropyl) dihydropteridine triphosphate hydrolase | H(+) + H2O + 7,8-dihydroneopterin 3'-triphosphate(4-) <=> 2,5-Diamino-6-(5'-triphosphoryl-3',4'-trihydroxy-2'-oxopentyl)- amino-4-oxopyrimidine | intracellular | 3.5.4.16 | SGGB_1226 | -
MNXR19155_i: 7-carboxy-7-carbaguanine:ammonia ligase (ADP-forming) | H(+) + H2O + 7-cyano-7-deazaguanine + ADP + phosphate <=> NH4(+) + ATP + 7-carboxy-7-deazaguanine | intracellular | 6.3.4.20 | SGGB_1292 | -
MNXR61298_i: 6-carboxy-5,6,7,8-tetrahydropterin ammonia-lyase | H(+) + 6-carboxy-5,6,7,8-tetrahydropterin <=> NH4(+) + 7-carboxy-7-deazaguanine | intracellular | 4.3.99.3 | SGGB_1290 | -
MNXR4511_i: 2-amino-4-hydroxy-6-(erythro-1,2,3-trihydroxypropyl) dihydropteridine triphosphate lyase | H(+) + triphosphate(4-) + 6-pyruvoyl-5,6,7,8-tetrahydropterin <=> H(+) + 7,8-dihydroneopterin 3'-triphosphate(4-) | intracellular | 4.2.3.12 | SGGB_1291 | -
MNXR19140_i: 7,8-dihydroneopterin 3'-triphosphate acetaldehyde-lyase (6-carboxy-5,6,7,8-tetrahydropterin and triphosphate-forming) | H(+) + H2O + 7,8-dihydroneopterin 3'-triphosphate(4-) <=> 2 H(+) + 6-carboxy-5,6,7,8-tetrahydropterin + triphosphate(4-) + acetaldehyde | intracellular | 4.1.2.50 | SGGB_1291 | -